M_xanthus_V4_efflux_P_Caulobacter (BondonMickael/M_xanthus-E_coli-Predation): Riboflavin metabolism
Organism: an organism or community that the file does not name
11 reactions and 7 genes.
The model file names no subsystems; reactions are grouped by the subsystem or pathway that their identifiers have in BiGG, VMH, KEGG or MetaCyc, so a group may be only a fragment of its pathway.

1. D-ribulose 5-phosphate formate-lyase (L-3,4-dihydroxybutan-2-one 4-phosphate-forming) [c] (rxn05040_c), EC 4.1.99.12
   D-Ribulose5-phosphate => 3-4-dihydroxy-2-butanone4-phosphate + Formate  (cytosol)
   Genes: MXAN_3410
   Rhea 18458, 18460; KEGG R07281; MetaNetX MNXR97178

2. 5-amino-6-(D-ribitylamino)uracil butanedionetransferase [c] (rxn03080_c), EC 2.5.1.78
   4--1-D-Ribitylamino-5-aminouracil + 3-4-dihydroxy-2-butanone4-phosphate => 6-7-Dimethyl-8--1-D-ribityllumazine + 2 H2O + H+ + Phosphate  (cytosol)
   Genes: MXAN_4762
   Rhea 26155; KEGG R04457; MetaNetX MNXR97501

3. 6,7-Dimethyl-8-(1-D-ribityl)lumazine:6,7-dimethyl-8-(1-D-ribityl)lumazine 2,3-butanediyltransferase [c] (rxn00048_c), EC 2.5.1.9
   2 6-7-Dimethyl-8--1-D-ribityllumazine + H+ => 4--1-D-Ribitylamino-5-aminouracil + Riboflavin  (cytosol)
   Genes: MXAN_4763
   Rhea 20775, 20773; KEGG R00066; MetaNetX MNXR103430

4. ATP:riboflavin 5'-phosphotransferase (rxn00392_c), EC 2.7.1.26
   ATP + Riboflavin <=> ADP + FMN + H+  (cytosol)
   Genes: MXAN_5789
   Rhea 14358, 14360; KEGG R00549; MetaNetX MNXR103429

5. ATP:FMN adenylyltransferase (rxn00122_c), EC 2.7.7.2
   ATP + FMN + H+ => FAD + PPi  (cytosol)
   Genes: MXAN_5789
   Rhea 17240, 17238; KEGG R00161; MetaNetX MNXR95501

6. GTP 7,8-8,9-dihydrolase (diphosphate-forming) [c] (rxn00300_c), EC 3.5.4.25
   GTP + 3 H2O => 2,5-Diamino-6-(5'-phosphoribosylamino)-4-pyrimidineone + Formate + 2 H+ + PPi  (cytosol)
   Genes: MXAN_4213 and MXAN_3410
   Rhea 24899, 23707; KEGG R00425; MetaNetX MNXR141834, MNXR100455

7. 2,5-Diamino-6-hydroxy-4-(5-phosphoribosylamino)-pyrimidine 2-aminohydrolase [c] (rxn02475_c), EC 3.5.4.26
   2,5-Diamino-6-(5'-phosphoribosylamino)-4-pyrimidineone + H2O + H+ => 5-Amino-6--5-phosphoribosylaminouracil + NH3  (cytosol)
   Genes: MXAN_4764
   Rhea 21871, 21869; KEGG R03459; MetaNetX MNXR97435, MNXR141996

8. 5-amino-6-(5-phosphoribitylamino)uracil:NADP+ 1'-oxidoreductase (rxn02474_c), EC 1.1.1.193
   5-Amino-6--5-phosphoribitylaminouracil + NADP <=> 5-Amino-6--5-phosphoribosylaminouracil + H+ + NADPH  (cytosol)
   Genes: MXAN_4764
   Rhea 17847, 17848; KEGG R03458; MetaNetX MNXR95898

9. 2,5-diamino-6-(5-phospho-D-ribitylamino)pyrimidin-4(3H)-one:NAD+ 1'-oxidoreductase [c] (rxn10504_c), EC 1.1.1.302
   2,5-Diamino-6-(5'-phosphoribosylamino)-4-pyrimidineone + H+ + NADH <=> 2,5-diamino-6-ribitylamino-4(3H)-pyrimidinone 5'-phosphate + NAD  (cytosol)
   Genes: MXAN_4511
   Rhea 27280, 27276; KEGG R09375; MetaNetX MNXR112803, MNXR142379

10. 2,5-diamino-6-ribitylamino-4(3H)-pyrimidinone 5'-phosphate deaminase (rxn10506_c), EC 3.5.4.-
   2,5-diamino-6-ribitylamino-4(3H)-pyrimidinone 5'-phosphate + H2O + H+ => 5-Amino-6--5-phosphoribitylaminouracil + NH3  (cytosol)
   Genes: MXAN_4764
   KEGG R09377; MetaNetX MNXR142381, MNXR112805

11. pyrimidine phosphatase (rxn05039_c), EC 3.1.3.-, 3.1.3.104
   5-Amino-6--5-phosphoribitylaminouracil + H2O => 4--1-D-Ribitylamino-5-aminouracil + Phosphate  (cytosol)
   Rhea 25200, 25198; KEGG R07280; MetaNetX MNXR96145

Genes: MXAN_3410, MXAN_4213, MXAN_5789, MXAN_4762, MXAN_4763, MXAN_4764, MXAN_4511